Purine metabolism in Klebsiella pneumoniae (metagenomic species pangenome msp_0030)
Subsystem of Gut microbiome atlas model msp_0030, a genome-scale metabolic model of Klebsiella pneumoniae (metagenomic species pangenome msp_0030). It holds 76 reactions.
The model file names no subsystems; reactions are grouped by the subsystem or pathway that their identifiers have in BiGG, VMH, KEGG or MetaCyc, so a group may be only a fragment of its pathway.

- H2O + ATP -> ADP + Phosphate + H+ in the cytosol. ATP phosphohydrolase (protein-secreting) (EC 3.6.1.3, 3.6.1.5, 3.6.1.8, 3.6.1.15, 3.6.3.1, 3.6.3.2, 3.6.3.3, 3.6.3.4, 3.6.3.5, 3.6.3.6, 3.6.3.7, 3.6.3.8, 3.6.3.9, 3.6.3.10, 3.6.3.11, 3.6.3.12, 3.6.3.14, 3.6.3.15, 3.6.3.16, 3.6.3.17, 3.6.3.18, 3.6.3.19, 3.6.3.20, 3.6.3.21, 3.6.3.22, 3.6.3.23, 3.6.3.24, 3.6.3.25, 3.6.3.26, 3.6.3.27, 3.6.3.28, 3.6.3.29, 3.6.3.30, 3.6.3.31, 3.6.3.32, 3.6.3.33, 3.6.3.34, 3.6.3.35, 3.6.3.36, 3.6.3.37, 3.6.3.38, 3.6.3.39, 3.6.3.40, 3.6.3.41, 3.6.3.42, 3.6.3.43, 3.6.3.44, 3.6.3.46, 3.6.3.47, 3.6.3.48, 3.6.3.49, 3.6.3.50, 3.6.3.51, 3.6.3.52, 3.6.3.53, 3.6.4.1, 3.6.4.2, 3.6.4.3, 3.6.4.4, 3.6.4.5, 3.6.4.6, 3.6.4.7, 3.6.4.8, 3.6.4.9, 3.6.4.10, 3.6.4.11, 3.6.1.-), no gene assigned.
- ATP -> PPi + cAMP in the cytosol. ATP pyrophosphate-lyase (cyclizing) (EC 4.6.1.1), no gene assigned.
- ATP + AMP <-> 2 ADP in the cytosol. ATP:AMP phosphotransferase (EC 2.7.4.3), no gene assigned.
- H2O + 2 H+ + Urea -> CO2 + 2 NH3 in the cytosol. Urea amidohydrolase (EC 3.5.1.5), no gene assigned.
- ATP + CO2 + NH3 <-> ADP + H+ + Carbamoylphosphate in the cytosol. ATP:carbamate phosphotransferase (EC 2.7.2.2), no gene assigned.
- H2O + AMP <-> ribose-5-phosphate + Adenine in the cytosol. AMP phosphoribohydrolase (EC 3.2.2.4), no gene assigned.
- PRPP + Adenine -> PPi + AMP in the cytosol. AMP:pyrophosphate phosphoribosyltransferase (EC 2.4.2.7, 2.4.2.8), no gene assigned.
- H2O + H+ + Adenine -> NH3 + HYXN in the cytosol. Adenine aminohydrolase (EC 3.5.4.2), no gene assigned.
- PRPP + HYXN -> PPi + IMP in the cytosol. IMP:pyrophosphate phosphoribosyltransferase (EC 2.4.2.8), no gene assigned.
- H2O + IMP -> Phosphate + H+ + Inosine in the cytosol. Inosine 5'-monophosphate phosphohydrolase (EC 3.1.3.5, 3.1.3.5), no gene assigned.
- Phosphate + H+ + Inosine <-> HYXN + Ribose 1-phosphate in the cytosol. inosine:orthophosphate ribosyltransferase (EC 2.4.2.1, 2.4.2.15), no gene assigned.
- H2O + NAD + HYXN <-> NADH + H+ + XAN in the cytosol. Xanthine:NAD+ oxidoreductase (EC 1.17.1.4, 1.1.1.204), no gene assigned.
- H2O + NAD + XAN -> NADH + H+ + Urate in the cytosol. xanthine:NAD+ oxidoreductase (EC 1.17.1.4, 1.1.1.204), no gene assigned.
- PRPP + XAN -> PPi + XMP in the cytosol. XMP:pyrophosphate phosphoribosyltransferase (EC 2.4.2.22, 2.4.2.8), no gene assigned.
- H2O + NAD + IMP <-> NADH + H+ + XMP in the cytosol. IMP:NAD+ oxidoreductase (EC 1.1.1.205), no gene assigned.
- ATP + NH3 + XMP <-> PPi + AMP + H+ + GMP in the cytosol. Xanthosine-5'-phosphate:ammonia ligase (AMP-forming) (EC 6.3.4.1, 6.3.5.2), no gene assigned.
- ATP + GMP <-> ADP + GDP in the cytosol. ATP:(d)GMP phosphotransferase (EC 2.7.4.8), no gene assigned.
- H2O + GMP -> Phosphate + H+ + Guanosine in the cytosol. Guanosine 5'-monophosphate phosphohydrolase (EC 3.1.3.5, 3.1.3.5), no gene assigned.
- Phosphate + H+ + Guanosine <-> Guanine + Ribose 1-phosphate in the cytosol. guanosine:orthophosphate ribosyltransferase (EC 2.4.2.1, 2.4.2.15), no gene assigned.
- PRPP + Guanine -> PPi + GMP in the cytosol. GMP:pyrophosphate phosphoribosyltransferase (EC 2.4.2.7, 2.4.2.8, 2.4.2.22), no gene assigned.
- Phosphate + H+ + Deoxyguanosine <-> Guanine + deoxyribose-1-phosphate in the cytosol. Deoxyguanosine:orthophosphate ribosyltransferase (EC 2.4.2.1, 2.4.2.4), no gene assigned.
- Phosphate + H+ + Deoxyadenosine <-> Adenine + deoxyribose-1-phosphate in the cytosol. Deoxyadenosine:orthophosphate ribosyltransferase (EC 2.4.2.1, 2.4.2.4), no gene assigned.
- Phosphate + H+ + Adenosine <-> Adenine + Ribose 1-phosphate in the cytosol. Adenosine:orthophosphate ribosyltransferase (EC 2.4.2.1), no gene assigned.
- Phosphate + H+ + Xanthosine <-> XAN + Ribose 1-phosphate in the cytosol. Xanthosine:orthophosphate ribosyltransferase (EC 2.4.2.1), no gene assigned.
- Phosphate + H+ + Deoxyinosine <-> HYXN + deoxyribose-1-phosphate in the cytosol. Deoxyinosine:orthophosphate ribosyltransferase (EC 2.4.2.1, 2.4.2.4), no gene assigned.
- H2O + ATP + L-Glutamine + XMP -> PPi + AMP + L-Glutamate + H+ + GMP in the cytosol. Xanthosine-5'-phosphate:L-glutamine amido-ligase (AMP-forming) (EC 6.3.5.2), no gene assigned.
- H2O + XMP -> Phosphate + H+ + Xanthosine in the cytosol. Xanthosine 5'-phosphate phosphohydrolase (EC 3.1.3.5, 3.1.3.5), no gene assigned.
- H2O + IMP <-> FAICAR in the cytosol. IMP 1,2-hydrolase (decyclizing) (EC 3.5.4.10), no gene assigned.
- GTP + L-Aspartate + IMP <-> Phosphate + GDP + 2 H+ + Adenylosuccinate in the cytosol. IMP:L-aspartate ligase (GDP-forming) (EC 6.3.4.4), no gene assigned.
- Adenylosuccinate <-> AMP + Fumarate in the cytosol. N6-(1,2-Dicarboxyethyl)AMP AMP-lyase (EC 4.3.2.2), no gene assigned.
- SAICAR <-> Fumarate + AICAR in the cytosol. 1-(5'-Phosphoribosyl)-5-amino-4-(N-succinocarboxamide)-imidazole (EC 4.3.2.2), no gene assigned.
- 10-Formyltetrahydrofolate + AICAR -> Tetrahydrofolate + FAICAR in the cytosol. 10-Formyltetrahydrofolate:5'-phosphoribosyl-5-amino-4- (EC 2.1.2.3), no gene assigned.
- H2O + AMP -> Phosphate + H+ + Adenosine in the cytosol. Adenosine 5'-monophosphate phosphohydrolase (EC 3.1.3.5, 3.1.3.5), no gene assigned.
- H2O + H+ + Adenosine -> NH3 + Inosine in the cytosol. Adenosine aminohydrolase (EC 3.5.4.4), no gene assigned.
- ATP + GDP <-> ADP + GTP in the cytosol. ATP:nucleoside-diphosphate phosphatransferase (EC 2.7.4.6), no gene assigned.
- ATP + NDP <-> ADP + NTP in the cytosol. ATP:nucleoside-diphosphate phosphatransferase (EC 2.7.4.6), no gene assigned.
- H2O + GTP -> PPi + GMP in the cytosol. Guanosine 5'-triphosphate pyrophosphohydrolase (EC 3.6.1.8, 3.6.1.19), no gene assigned.
- ATP + GTP -> AMP + Guanosine 5'-triphosphate,3'-diphosphate in the cytosol. ATP:GTP 3'-pyrophosphotransferase (EC 2.7.6.5), no gene assigned.
- H2O + Guanosine 5'-triphosphate,3'-diphosphate -> Phosphate + H+ + Guanosine 3',5'-bis(diphosphate) in the cytosol. Guanosine 3'-diphosphate 5'-triphosphate 5'-phosphohydrolase (EC 3.6.1.11, 3.6.1.40), no gene assigned.
- GDP + Phosphoenolpyruvate -> Pyruvate + GTP in the cytosol. GTP:pyruvate O2-phosphotransferase (EC 2.7.1.40), no gene assigned.
- GTP -> PPi + cGMP in the cytosol. GTP pyrophosphate-lyase (cyclizing) (EC 4.6.1.1, 4.6.1.2), no gene assigned.
- ATP + IDP <-> ADP + ITP in the cytosol. ATP:nucleoside-diphosphate phosphatransferase (EC 2.7.4.6), no gene assigned.
- H2O + ITP -> PPi + IMP in the cytosol. Inosine 5'-triphosphate pyrophosphohydrolase (EC 3.6.1.8, 3.6.1.19), no gene assigned.
- H2O + ADPribose -> AMP + ribose-5-phosphate in the cytosol. ADPribose ribophosphohydrolase (EC 3.6.1.13), no gene assigned.
- H2O + L-Glutamine + PRPP -> PPi + L-Glutamate + 5-Phosphoribosylamine in the cytosol. 5-Phosphoribosylamine:pyrophosphate phosphoribosyltransferase (EC 2.4.2.14), no gene assigned.
- ATP + Glycine + 5-Phosphoribosylamine -> ADP + Phosphate + H+ + GAR in the cytosol. 5-Phospho-D-ribosylamine:glycine ligase (ADP-forming) (EC 6.3.4.13), no gene assigned.
- 10-Formyltetrahydrofolate + GAR -> H+ + Tetrahydrofolate + N-Formyl-GAR in the cytosol. 10-Formyltetrahydrofolate:5'-phosphoribosylglycinamide (EC 2.1.2.2), no gene assigned.
- H2O + ATP + L-Glutamine + N-Formyl-GAR -> ADP + Phosphate + L-Glutamate + H+ + 5'-Phosphoribosylformylglycinamidine in the cytosol. 5'-Phosphoribosylformylglycinamide:L-glutamine amido-ligase (EC 6.3.5.3), no gene assigned.
- ATP + 5'-Phosphoribosylformylglycinamidine <-> ADP + Phosphate + H+ + AIR in the cytosol. 2-(Formamido)-N1-(5-phosphoribosyl)acetamidine cyclo-ligase (EC 6.3.3.1), no gene assigned.
- H2O + GppppG -> GTP + GMP in the cytosol. P1,P4-Bis(5'-nucleosyl)-tetraphosphate nucleotidohydrolase (EC 3.6.1.17), no gene assigned.
- H2O + H+ + Deoxyadenosine -> NH3 + Deoxyinosine in the cytosol. Deoxyadenosine aminohydrolase (EC 3.5.4.4), no gene assigned.
- H2O + XppppX -> XMP + XTP in the cytosol. P1,P4-Bis(5'-nucleosyl)-tetraphosphate nucleotidohydrolase (EC 3.6.1.17), no gene assigned.
- H2O + XTP -> PPi + XMP in the cytosol. XTP pyrophosphohydrolase (EC 3.6.1.19), no gene assigned.
- ATP + dIDP <-> ADP + dITP in the cytosol. ATP:nucleoside-diphosphate phosphatransferase (EC 2.7.4.6), no gene assigned.
- H2O + dITP -> PPi + dIMP in the cytosol. 2'-Deoxyinosine-5'-triphosphate pyrophosphohydrolase (EC 3.6.1.19), no gene assigned.
- H2O + 2',3'-Cyclic AMP -> 3'-AMP in the cytosol. 2',3'-Cyclic AMP 3'-nucleotidohydrolase (EC 3.1.4.16), no gene assigned.
- H2O + 3'-AMP -> Phosphate + H+ + Adenosine in the cytosol. 3'-Adenosine monophosphate phosphohydrolase (EC 3.1.3.6), no gene assigned.
- PRPP + 5-Amino-4-imidazolecarboxyamide -> PPi + AICAR in the cytosol. 1-(5'-Phosphoribosyl)-5-amino-4-imidazolecarboxamide:pyrophosphate (EC 2.4.2.7), no gene assigned.
- ATP + L-Aspartate + 5'-Phosphoribosyl-4-carboxy-5-aminoimidazole -> ADP + Phosphate + 2 H+ + SAICAR in the cytosol. 1-(5-Phosphoribosyl)-5-amino-4-carboxyimidazole:L-aspartate ligase (EC 6.3.2.6), no gene assigned.
- H2O + 2',3'-Cyclic GMP -> Gp in the cytosol. 2',3'-Cyclic GMP 3'-nucleotidohydrolase (EC 3.1.4.16), no gene assigned.
- H2O + Gp -> Phosphate + H+ + Guanosine in the cytosol. Guanosine 3'-phosphate phosphohydrolase (EC 3.1.3.6), no gene assigned.
- 5'-Phosphoribosyl-4-carboxy-5-aminoimidazole -> H+ + 5-phosphoribosyl-5-carboxyaminoimidazole in the cytosol. 5-carboxyamino-1-(5-phospho-D-ribosyl)imidazole carboxymutase (EC 5.4.99.18), no gene assigned.
- GDP + trdrd -> H2O + dGDP + trdox in the cytosol. Ribonucleotide reductase: GDP (EC 1.17.4.1), no gene assigned.
- ATP + dGDP <-> ADP + dGTP in the cytosol. ATP:nucleoside-diphosphate phosphatransferase (EC 2.7.4.6), no gene assigned.
- H2O + dGTP -> PPi + dGMP in the cytosol. 2'-Deoxyguanosine 5'-triphosphate pyrophosphohydrolase (EC 3.6.1.19), no gene assigned.
- H2O + dGMP -> Phosphate + H+ + Deoxyguanosine in the cytosol. 2'-Deoxyguanosine 5'-monophosphate phosphohydrolase (EC 3.1.3.5, 3.1.3.5), no gene assigned.
- H+ + Deoxyguanosine + Triphosphate -> H2O + dGTP in the cytosol. dGTP triphosphohydrolase (EC 3.1.5.1), no gene assigned.
- ATP + dGMP <-> ADP + dGDP in the cytosol. ATP:(d)GMP phosphotransferase (EC 2.7.4.12, 2.7.4.8), no gene assigned.
- Phosphoenolpyruvate + dGDP -> Pyruvate + dGTP in the cytosol. dATP:pyruvate O2-phosphotransferase (EC 2.7.1.40), no gene assigned.
- GTP + trdrd -> H2O + dGTP + trdox in the cytosol. Ribonucleotide reductase: GTP (EC 1.17.4.2), no gene assigned.
- H2O + AppppA -> 2 ADP in the cytosol. P1,P4-Bis(5'-nucleosyl)-tetraphosphate nucleotidebisphosphohydrolase (EC 3.6.1.41), no gene assigned.
- Phosphate + H+ + AppppA -> ATP + ADP in the cytosol. ADP:ATP adenylyltransferase (EC 2.7.7.53), no gene assigned.
- H2O + AppppA -> ATP + AMP in the cytosol. P1,P4-Bis(5'-adenosyl) tetraphosphate nucleotidohydrolase (EC 3.6.1.17), no gene assigned.
- ATP + APS -> ADP + 3-phosphoadenylylsulfate in the cytosol. ATP:adenylylsulfate 3'-phosphotransferase (EC 2.7.1.25), no gene assigned.
- ATP + Sulfate + H+ -> PPi + APS in the cytosol. ATP:sulfate adenylyltransferase (EC 2.7.7.4), no gene assigned.
- ATP + APS -> Sulfate + H+ + AppppA in the cytosol. APS:ATP adenylyltransferase (EC 2.7.7.53), no gene assigned.